Pathway: Degradation of flavonoids - Variovorax sp. PAMC26660
KEGG pathway vaz00946
Organism: Variovorax sp. PAMC26660 (Prokaryotes > Bacteria > Betaproteobacteria > Variovorax)
Genes are placed on KEGG's reference pathway by orthology. The organism may not use every step.
Only part of this genome's gene assignments is listed here.
Class: Metabolism > Biosynthesis of other secondary metabolites

Flavonoids are polyphenolic compounds with the C6-C3-C6 skeleton structure. Natural flavonoids, including their O-glycoside and C-glycoside forms, are synthesized as plant secondary metabolites and thus ubiquitously found in foods of plant origin. Because of the potential health benefits of dietary flavonoids, there has been much interest in characterizing the involvement of gut microbiome and identifying key metabolites and their interactions. For example, equol metabolized from soy products is known to have estrogenic activity.

Reactions:
* Daidzin => Daidzein. Daidzin + H2O <=> Daidzein + beta-D-Glucose (R13051, EC 3.2.1.21). Catalysed by beta-glucosidase: H7F35_33750.
* Genistin => Genistein. Genistin + H2O <=> Genistein + beta-D-Glucose (R13052, EC 3.2.1.21). Catalysed by beta-glucosidase: H7F35_33750.
* Isoquercitrin => Quercetin. Isoquercitrin + H2O <=> Quercetin + beta-D-Glucose (R13065, EC 3.2.1.21). Catalysed by beta-glucosidase: H7F35_33750.
* Naringenin 7-O-beta-D-glucoside => Naringenin. Naringenin 7-O-beta-D-glucoside + H2O <=> Naringenin + beta-D-Glucose (R13081, EC 3.2.1.21). Catalysed by beta-glucosidase: H7F35_33750.
